One subsystem of AGORA2 Enterococcus faecium UAA1019, a genome-scale metabolic model of Enterococcus faecium UAA1019, version 2.01: 6 reactions and 8 genes.

reaction | equation | compartment | EC | gene rule | PMID
Alanine Racemase | L-alanine <=> D-alanine | cytosol | 5.1.1.1 | 1158547.3.227.peg | -
D-alanine--D-alanine ligase (EC 6.3.2.4) | 2 D-alanine + ATP => ADP + D-Alanyl-D-alanine + H+ + phosphate | cytosol | 6.3.2.4 | - | -
Argininosuccinate Lyase | N(omega)-(L-Arginino)succinate <=> L-arginine + Fumarate | cytosol | 4.3.2.1 | 1158547.3.1781_25.peg | -
Asparagine Synthase (Glutamine-Hydrolysing) | L-aspartate + ATP + L-glutamine + H2O => AMP + L-asparagine + L-glutamate + H+ + Diphosphate | cytosol | 6.3.5.4 | 1158547.3.2293_11.peg | -
L-Asparagine Amidohydrolase / Cyanoamino Acid Metabolism / Nitrogen Metabolism Ec:3.5.1.1 Ec:3.5.1.38 | L-asparagine + H2O => L-aspartate + Ammonium | cytosol | 3.5.1.38 | 1158547.3.2733_15.peg | -
Aspartate Transaminase | 2-Oxoglutarate + L-aspartate <=> L-glutamate + Oxaloacetate | cytosol | 2.6.1.1 | 1158547.3.2454.peg or 1158547.3.2618.peg or 1158547.3.2743.peg or 1158547.3.551.peg | -

Genes: 1158547.3.227.peg, 1158547.3.1781_25.peg, 1158547.3.2293_11.peg, 1158547.3.2454.peg, 1158547.3.2618.peg, 1158547.3.2743.peg, 1158547.3.551.peg, 1158547.3.2733_15.peg

Subsystem: Alanine and aspartate metabolism